One subsystem of S95_minglc_871_04-11-2021 (andreas-wagner-uzh/community-assembly-2022), a genome-scale metabolic model of an organism or community that the file does not name: 3 reactions.
The model file names no subsystems; reactions are grouped by the subsystem or pathway that their identifiers have in BiGG, VMH, KEGG or MetaCyc, so a group may be only a fragment of its pathway.

reaction | equation | compartment | EC | gene rule | PMID
Acetylcholine aectylhydrolase | H2O + Acetylcholine -> Acetate + chol | cytosol | - | - | -
Ethanolamine ammonia-lyase | etha <-> NH3 + Acetaldehyde | cytosol | - | - | -
S-Adenosyl-L-methionine:ethanolamine-phosphate N-methyltransferase | S-Adenosyl-L-methionine + Phosphoethanolamine -> S-Adenosyl-homocysteine + N-Methylethanolamine phosphate | cytosol | - | - | -

Subsystem: Glycerophospholipid metabolism